Sesquiterpenoid and triterpenoid biosynthesis in Mycobacteroides franklinii
Subsystem of 948102.3 (emmamglass/ProbioticsAndWomensHealth), a genome-scale metabolic model of Mycobacteroides franklinii. It holds 6 reactions and 4 genes.
The model file names no subsystems; reactions are grouped by the subsystem or pathway that their identifiers have in BiGG, VMH, KEGG or MetaCyc, so a group may be only a fragment of its pathway.
Gene identifiers with a prefix, such as sbh:SBI_09680, appear to be sequence matches in KEGG and can belong to other species.

- Pentalenene + 2 NADPH + 2 O2 + 2 H+ ⇌ (1R,3aR,5aS,8aR)-1,7,7-trimethyl-1,2,3,3a,5a,6,7,8-octahydrocyclopenta[c]pentalene-4-carbaldehyde + 3 H2O + 2 NADP in the cytosol. Pentalenene,Nadph:Oxygen 13-Oxidoreductase (EC 1.14.13.133), encoded by sbh:SBI_09680.
- epi-Isozizaene + NADPH + O2 + H+ ⇌ (5S)-Albaflavenol + H2O + NADP in the cytosol. (+)-Epi-Isozizaene,Nadph:Oxygen Oxidoreductase (5S-Hydroxylating) (EC 1.14.13.106), encoded by sky:D0C37_09630 or salf:SMD44_05800 or salb:XNR_1579.
- NADPH + O2 + H+ + (5S)-Albaflavenol ⇌ Albaflavenone + 2 H2O + NADP in the cytosol. (5S)-Albaflavenol,Nadph:Oxygen 5-Oxidoreductase (EC 1.14.13.106), encoded by sky:D0C37_09630 or salf:SMD44_05800 or salb:XNR_1579.
- NADPH + O2 + H+ + (5R)-Albaflavenol ⇌ 2 H2O + NADP + Albaflavenone in the cytosol. (5R)-Albaflavenol,Nadph:Oxygen 5-Oxidoreductase (EC 1.14.13.106), encoded by sky:D0C37_09630 or salf:SMD44_05800 or salb:XNR_1579.
- NADPH + O2 + H+ + epi-Isozizaene ⇌ (5R)-Albaflavenol + H2O + NADP in the cytosol. (+)-Epi-Isozizaene,Nadph:Oxygen Oxidoreductase (5R-Hydroxylating) (EC 1.14.13.106), encoded by sky:D0C37_09630 or salf:SMD44_05800 or salb:XNR_1579.
- Farnesyldiphosphate → beta-Farnesene + PPi + H+ in the cytosol. (2E,6E)-Farnesyl-Diphosphate Diphosphate-Lyase [(E)-Beta-Farnesene-Forming] (EC 4.2.3.47), encoded by sky:D0C37_09630 or salf:SMD44_05800 or salb:XNR_1579.